# De Novo Triacylglycerol Biosynthesis TG(18:1(11Z)/18:2(9Z,12Z)/22:5(7Z,10Z,13Z,16Z,19Z)) (SMP0090180, PW091200)

Organism: Rattus norvegicus
Category: Metabolic

## Description
A triglyceride (TG, triacylglycerol, TAG, or triacylglyceride) is an ester derived from glycerol and three fatty acids. Triglycerides are the main constituents of body fat in humans and other animals, as well as vegetable fat. They are also present in the blood to enable the bidirectional transference of adipose fat and blood glucose from the liver, and are a major component of human skin oils (Wikipedia). De novo biosynthesis of triglycerides is also known as the phosphatidic acid pathway, and it is mainly associated with the liver and adipose tissue. All membrane-localized enzymes are coloured dark green in the image. First, dihydroxyacetone phosphate (or glycerone phosphate) from glycolysis is used by the cytosolic enzyme glycerol-3-phosphate dehydrogenase [NAD(+)] to synthesize sn-glycerol 3-phosphate. Second, the mitochondrial outer membrane enzyme glycerol-3-phosphate acyltransferase esterifies an acyl-group to the sn-1 position of sn-glycerol 3-phosphate to form 1-acyl-sn-glycerol 3-phosphate (lysophosphatidic acid or LPA). The next three steps are localized to the endoplasmic reticulum membrane. The enzyme 1-acyl-sn-glycerol-3-phosphate acyltransferase converts LPA into phosphatidic acid (1,2-diacyl-sn-glycerol 3-phosphate) by esterifying an acyl-group to the sn-2 position of the glycerol backbone. Next, magnesium-dependent phosphatidate phosphatase catalyzes the conversion of phosphatidic acid into diacylglycerol. Last, the enzyme diacylglycerol O-acyltransferase synthesizes triacylglycerol from diacylglycerol and a fatty acyl-CoA.

## Proteins
Glycerol-3-phosphate dehydrogenase [NAD(+)] (Gpd1l, D3ZAP9); Glycerol-3-phosphate acyltransferase 2, mitochondrial (Gpat2, D3ZI76); 1-acylglycerol-3-phosphate O-acyltransferase 1; Lipin 2; Diacylglycerol O-acyltransferase 1 (Dgat1, Q9ERM3)

## Metabolites
Clupanodonoyl-CoA; Coenzyme A; DG(18:1(11Z)/18:2(9Z,12Z)/0:0); Dihydroxyacetone phosphate; Glycerol 3-phosphate; Hydrogen Ion; LPA(18:1(11Z)/0:0); Linoleoyl-CoA; NAD; NADH; PA(18:1(11Z)/18:2(9Z,12Z)); Phosphate; TG(18:1(11Z)/18:2(9Z,12Z)/22:5(7Z,10Z,13Z,16Z,19Z)); Water; cis-Vaccenoyl-CoA

## Reactions and transport
1. NADH + Dihydroxyacetone phosphate + Hydrogen Ion => NAD + Glycerol 3-phosphate; enzyme: Glycerol-3-phosphate dehydrogenase [NAD(+)], cytoplasmic (Gpd1l)
2. Glycerol 3-phosphate + cis-Vaccenoyl-CoA => Coenzyme A + LPA(18:1(11Z)/0:0); enzyme: Glycerol-3-phosphate acyltransferase 2, mitochondrial (Gpat2)
3. Transport: LPA(18:1(11Z)/0:0) [Mitochondrial Outer Membrane] => LPA(18:1(11Z)/0:0) [Endoplasmic Reticulum Membrane]
4. Linoleoyl-CoA + LPA(18:1(11Z)/0:0) => Coenzyme A + PA(18:1(11Z)/18:2(9Z,12Z)); enzyme: 1-acylglycerol-3-phosphate O-acyltransferase 1
5. Water + PA(18:1(11Z)/18:2(9Z,12Z)) => DG(18:1(11Z)/18:2(9Z,12Z)/0:0) + Phosphate; enzyme: Lipin 2
6. Clupanodonoyl-CoA + DG(18:1(11Z)/18:2(9Z,12Z)/0:0) => Coenzyme A + TG(18:1(11Z)/18:2(9Z,12Z)/22:5(7Z,10Z,13Z,16Z,19Z)); enzyme: Diacylglycerol O-acyltransferase (Dgat1)

## Linked pathways
Glycolysis via Dihydroxyacetone phosphate